blankName (saracardoso/Metabolic_Models), a genome-scale metabolic model of Homo sapiens: subsystems with one or two reactions

1. MAR02288, EC 1.14.19.1
   H+ + heptadecanoyl-CoA + NADPH + O2 -> (10Z)-heptadecenoyl-CoA + 2 H2O + NADP+  (cytosol)
   Genes: SCD or SCD5 Closed in the default model.
2. MAR02289, EC 1.14.19.1
   H+ + heptadecanoyl-CoA + NADPH + O2 -> 9-heptadecenoyl-CoA + 2 H2O + NADP+  (cytosol)
   Genes: SCD or SCD5 Closed in the default model.
Subsystem: Fatty acid desaturation (odd-chain)

1. MAR06397, EC 1.8.1.4
   H+ + lipoic acid + NADH <-> dihydrolipoate + NAD+  (cytosol)
   Genes: DLD
Subsystem: Lipoic acid metabolism

1. MAR03056
   10 CoA + 10 H2O + 10 NAD+ + 10 O2 + tricosanoyl-CoA -> 10 acetyl-CoA + 10 H+ + 10 H2O2 + 10 NADH + propanoyl-CoA  (peroxisome)
   Evidence: PMID 16756494
Subsystem: Beta oxidation of odd-chain fatty acids (peroxisomal)

1. Carbon-Dioxide:Ammonia Ligase (ADP-Forming, Carbamate-Phosphorylating), EC 6.3.4.16
   2 ATP + CO2 + H2O + NH4+ -> 2 ADP + carbamoyl-phosphate + 3 H+ + Pi  (mitochondria)
   Genes: CPS1
   Evidence: PMID 15897806, 175068, 2893372, 3886433, 4347313, 7248316 Closed in the default model.
2. RE0691C
   4-aminobutanal <-> 1-pyrroline + H2O  (cytosol)
   Evidence: PMID 10047787, 7040832
Subsystem: Urea cycle

1. RE2898C, EC 1.1.1.188
   monodehydroascorbate -> dehydroascorbic acid + H+  (cytosol)
   Evidence: PMID 11160563
Subsystem: Vitamin C metabolism

1. FAD Diphosphatase
   FAD + H2O -> AMP + 2 H+ + FMN  (extracellular)
   Genes: ENPP1
Subsystem: Vitamin B2 metabolism

1. Lysosomal Acid Phosphorylase (CoA)
   H2O + CoA -> Pi + dephospho-CoA  (extracellular) Closed in the default model.
Subsystem: CoA catabolism

1. Benzoyl Coenzyme A Formation
   ATP + CoA + benzoate -> AMP + PPi + Benzoyl Coenzyme A  (mitochondria)
   Evidence: PMID 20849615, 23342949
2. Hippurate (Benzoylglycinate) Formation
   glycine + Benzoyl Coenzyme A -> CoA + H+ + hippurate  (mitochondria)
   Evidence: PMID 20849615, 23342949
Subsystem: Hippurate metabolism